L_lactis_310 (DriesClose/Validation-PaRMMoSaHN): L-lysine biosynthesis IV
Organism: an organism or community that the file does not name
6 reactions and 4 genes.

1. acetyl-CoA:2-oxoglutarate C-acetyltransferase (thioester-hydrolysing, carboxymethyl forming) (rxn00202_c0), EC 2.3.3.14, 4.1.3.21
   H+ + CoA + Homocitrate <-> H2O + 2-Oxoglutarate + Acetyl-CoA  (cytosol)

2. L-2-Aminoadipate:2-oxoglutarate aminotransferase (rxn01423_c0), EC 2.6.1.39
   2-Oxoglutarate + L-2-Aminoadipate <-> L-Glutamate + 2-Oxoadipate  (cytosol)
   Genes: MAHDIM_00625 or MAHDIM_10410

3. Isocitrate:NAD+ oxidoreductase (decarboxylating) (rxn00505_c0), EC 1.1.1.87, 1.1.1.286
   NAD + Isocitrate -> CO2 + NADH + 2-Oxoglutarate  (cytosol)
   Genes: MAHDIM_03780 or MAHDIM_06870

4. (1R,2S)-1-hydroxybutane-1,2,4-tricarboxylate:NAD+ oxidoreductase (decarboxylating) (rxn01419_c0), EC 1.1.1.87, 1.1.1.286
   NAD + Homoisocitrate -> CO2 + NADH + 2-Oxoadipate  (cytosol)
   Genes: MAHDIM_03780 or MAHDIM_06870

5. Isocitrate:NAD+ oxidoreductase (decarboxylating) (rxn15056_c0), EC 1.1.1.87, 1.1.1.286
   NAD + D-threo-Isocitric acid -> CO2 + NADH + 2-Oxoglutarate  (cytosol)
   Genes: MAHDIM_03780 or MAHDIM_06870

6. Isocitrate:NAD+ oxidoreductase (decarboxylating) (rxn15057_c0), EC 1.1.1.87, 1.1.1.286
   NAD + D-erythro-Isocitric acid -> CO2 + NADH + 2-Oxoglutarate  (cytosol)
   Genes: MAHDIM_03780 or MAHDIM_06870

Genes: MAHDIM_03780, MAHDIM_06870, MAHDIM_00625, MAHDIM_10410